One subsystem of SR_LR_Cellulose (itsamit/BovineGut), a genome-scale metabolic model of an organism or community that the file does not name: 7 reactions and 6 genes.
The model file names no subsystems; reactions are grouped by the subsystem or pathway that their identifiers have in BiGG, VMH, KEGG or MetaCyc, so a group may be only a fragment of its pathway.

1. glutamate racemase, EC 5.1.1.3
   L-Glutamate <=> D-Glutamate  (c0sr)
   Genes: fig|6666666.1104745.peg.1587 or fig|6666666.1104745.peg.635

2. D glutamate hydro lyase cyclizing 5 oxo D proline forming, EC 4.2.1.48
   D-Glutamate <=> 5-Oxo-D-proline + H2O  (c0sr)
   Genes: fig|6666666.1104745.peg.2483 or fig|6666666.1104745.peg.97

3. UDP-N-acetylmuramoyl-L-alanine:D-glutamate ligase(ADP-forming), EC 6.3.2.9
   UDP-N-acetylmuramoyl-L-alanine + D-Glutamate + ATP => ADP + H+ + Phosphate + UDP-N-acetylmuramoyl-L-alanyl-D-glutamate  (c0sr)
   Genes: unknown gene

4. UDP-N-acetylmuramate:L-alanine ligase (ADP-forming), EC 6.3.2.8
   ATP + L-Alanine + UDP-MurNAc => H+ + Phosphate + ADP + UDP-N-acetylmuramoyl-L-alanine  (c0sr)
   Genes: unknown gene

5. glutamate racemase, EC 5.1.1.3
   L-Glutamate <=> D-Glutamate  (c0lr)
   Genes: fig|6666666.1104740.peg.1320 or fig|6666666.1104740.peg.315

6. UDP-N-acetylmuramoyl-L-alanine:D-glutamate ligase(ADP-forming), EC 6.3.2.9
   D-Glutamate + ATP + UDP-N-acetylmuramoyl-L-alanine => ADP + H+ + Phosphate + UDP-N-acetylmuramoyl-L-alanyl-D-glutamate  (c0lr)
   Genes: unknown gene

7. UDP-N-acetylmuramate:L-alanine ligase (ADP-forming), EC 6.3.2.8
   UDP-MurNAc + L-Alanine + ATP => UDP-N-acetylmuramoyl-L-alanine + Phosphate + H+ + ADP  (c0lr)
   Genes: unknown gene

Subsystem: D-Glutamine and D-glutamate metabolism